GeneralModelUpdatedV2 (HelikarLab/COMO): Tetrahydrobiopterin metabolism
Organism: Homo sapiens
18 reactions and 13 genes.

reaction | equation | compartment | EC | gene rule | PMID
Tetrahydrobiopterin-4A-Carbinolamine Dehydratase | 4A-Hydroxytetrahydrobiopterin => H2O + 6,7-Dihydrobiopterin | cytosol | 4.2.1.96 | PCBD1 | 10727395
6, 7-Dihydropteridine Reduction | 5-Methyltetrahydrofolate + 6,7-Dihydrobiopterin => H+ + 5,6,7,8-Tetrahydrobiopterin + 5,10-Methylenetetrahydrofolate | cytosol | 3.5.2.3 | - | 3735413
L-Phenylalanine, Tetrahydrobiopterin:Oxygen Oxidoreductase (4-Hydroxylating) Phenylalanine, Tyrosine And Tryptophan Biosynthesis | Oxygen + 5,6,7,8-Tetrahydrobiopterin + L-Phenylalanine => H2O + 6,7-Dihydrobiopterin + L-Tyrosine | cytosol | 1.14.16.1 | PAH | 3298976, 4074362
6, 7-Dihydropteridine Reductase | H+ + NADH + 6,7-Dihydrobiopterin => NAD+ + 5,6,7,8-Tetrahydrobiopterin | cytosol | 1.5.1.34 | QDPR | 10727395
L-Tryptophan, Tetrahydrobiopterin:Oxygen Oxidoreductase (5-Hydroxylating) | Oxygen + 5,6,7,8-Tetrahydrobiopterin + L-Tryptophan => H2O + 5-Hydroxy-L-Tryptophan + 6,7-Dihydrobiopterin | cytosol | 1.14.16.4 | TPH1 or TPH2 | -
NADPH:6, 7-Dihydropteridine Oxidoreductase Ec:1.5.1.34 | H+ + NADPH + 6,7-Dihydrobiopterin => NADP+ + 5,6,7,8-Tetrahydrobiopterin | cytosol | 1.5.1.34 | QDPR | 7317032
4A-Hydroxytetrahydrobiopterin Dehydratase | 4A-Hydroxytetrahydrobiopterin <=> H2O + Quinonoid Dihydrobiopterin | cytosol | 4.2.1.96 | - | 10727395, 1355046, 1988938
RE2660 | O2-4A-Cyclic-Tetrahydrobiopterin <=> Quinonoid Dihydrobiopterin | cytosol | 3.2.1.31 | - | 9647871
4A-Hydroxytetrahydrobiopterin Dehydratase | 4A-Hydroxytetrahydrobiopterin <=> H2O + Quinonoid Dihydrobiopterin | nucleus | 4.2.1.96 | PCBD1 or PCBD2 | 10727395, 1355046, 1988938
4A-Hydroxytetrahydrobiopterin Dehydratase | O2-4A-Cyclic-Tetrahydrobiopterin <=> Quinonoid Dihydrobiopterin | nucleus | 4.2.1.96 | PCBD1 or PCBD2 | 8921004
4A-Hydroxytetrahydrobiopterin Dehydratase | 4A-Hydroxytetrahydrobiopterin <=> H2O + O2-4A-Cyclic-Tetrahydrobiopterin | cytosol | 4.2.1.96 | - | 10727395, 8921004
4A-Hydroxytetrahydrobiopterin Dehydratase | 4A-Hydroxytetrahydrobiopterin <=> H2O + O2-4A-Cyclic-Tetrahydrobiopterin | nucleus | 4.2.1.96 | PCBD1 or PCBD2 | 10727395, 8921004
GTP Cyclohydrolase I | H2O + GTP => H+ + Formate + 7,8-Dihydroneopterin 3-Triphosphate | cytosol | 3.5.4.16 | GCH1 | 10727395
6-Pyruvoyltetrahydropterin Synthase | 7,8-Dihydroneopterin 3-Triphosphate => Triphosphate + 6-Pyruvoyl-5,6,7,8-Tetrahydropterin | cytosol | 4.2.3.12 | PTS | 10727395
Sepiapterin Reductase | 2 H+ + 2 NADPH + 6-Pyruvoyl-5,6,7,8-Tetrahydropterin => 2 NADP+ + 5,6,7,8-Tetrahydrobiopterin | cytosol | 1.1.1.153 | SPR | 10727395
6-Lactoyl-5, 6, 7, 8-Tetrahydropterin:NADP+ 2-Oxidoreductase | H+ + NADPH + 6-Pyruvoyl-5,6,7,8-Tetrahydropterin => NADP+ + 6-Lactoyl-5,6,7,8-Tetrahydropterin | cytosol | 1.1.1.220 | SPR | 1883349, 2511841
Tetrahydrobiopterin:NADP+ Oxidoreductase | H+ + NADPH + 6-Lactoyl-5,6,7,8-Tetrahydropterin => NADP+ + 5,6,7,8-Tetrahydrobiopterin | cytosol | 1.1.1.153 | SPR | 1883349
2-Amino-4-Hydroxy-6- (Erythro-1, 2, 3-Trihydroxypropyl) Dihydropteridine Triphosphate Phosphohydrolase (Alkaline Optimum) | 3 H2O + 7,8-Dihydroneopterin 3-Triphosphate => 2 H+ + 3 Orthophosphate + Dihydroneopterin | cytosol | 3.1.3.1 | ALPL or ALPP or ALPG or ALPI | 1730777

Genes: PTS, SPR, PCBD1, PAH, TPH1, TPH2, PCBD2, QDPR, GCH1, ALPL, ALPP, ALPG, ALPI